Ascorbate and aldarate metabolism in Escherichia coli O139:H28 (strain E24377A / ETEC)
Subsystem of Path2Models BMID000000141502, a genome-scale metabolic model of Escherichia coli O139:H28 (strain E24377A / ETEC). It holds 15 reactions and 32 genes.
The model assigns no subsystems; reactions are grouped by the KEGG pathway of their KEGG reaction, so a group may be only a fragment of its pathway. Arrows are two-way because the pipeline did not curate directions.

1. L-ribulose-5-phosphate 4-epimerase (MNXR4588_i), EC 5.1.3.4
   D-xylulose 5-phosphate(2-) <=> L-ribulose 5-phosphate(2-)  (intracellular)
   Genes: EcE24377A_0063 or EcE24377A_4080 or EcE24377A_4759 or MetaCyc_GH7P_63_MONOMER or MetaCyc_GH7P_4057_MONOMER or MetaCyc_GH7P_4740_MONOMER

2. L-ribulose-5-phosphate 3-epimerase (MNXR5347_i), EC 5.-.-.-, 5.1.3.1, 5.1.3.22
   L-xylulose 5-phosphate(2-) <=> L-ribulose 5-phosphate(2-)  (intracellular)
   Genes: EcE24377A_4079 or EcE24377A_4758 or MetaCyc_GH7P_4056_MONOMER or MetaCyc_GH7P_4739_MONOMER

3. 3-Dehydro-L-gulonate:NADP+ 2-oxidoreductase (MNXR5409_i), EC 1.1.1.130
   H(+) + NADPH + 2,3-diketogulonate <=> NADP(+) + 3-dehydro-L-gulonate  (intracellular)
   Genes: EcE24377A_4072 or MetaCyc_GH7P_4049_MONOMER

4. ATP:3-dehydro-L-gulonate 6-phosphotransferase (MNXR165_i), EC 2.7.1.53
   H(+) + 3-dehydro-L-gulonate 6-phosphate + ADP <=> ATP + 3-dehydro-L-gulonate  (intracellular)
   Genes: EcE24377A_4077 or MetaCyc_GH7P_4054_MONOMER

5. 3-Dehydro-L-gulonate:NAD+ 2-oxidoreductase (MNXR1722_i), EC 1.1.1.130
   H(+) + NADH(2-) + 2,3-diketogulonate <=> 3-dehydro-L-gulonate + NAD(+)  (intracellular)
   Genes: EcE24377A_4072 or MetaCyc_GH7P_4049_MONOMER

6. UDP-glucose:NAD+ 6-oxidoreductase (MNXR24865_i), EC 1.1.1.22
   H2O + UDP-D-glucose(2-) + 2 NAD(+) <=> 3 H(+) + 2 NADH(2-) + UDP-alpha-D-glucuronate(3-)  (intracellular)
   Genes: EcE24377A_2319 or MetaCyc_GH7P_2303_MONOMER

7. R07671 (MNXR60472_i), EC 2.7.1.69
   ascorbate + Protein N(pi)-phospho-L-histidine <=> Protein histidine + L-ascorbate-6-phosphate  (intracellular)
   Genes: EcE24377A_0131 or EcE24377A_4753 or EcE24377A_4755

8. R07677 (MNXR30752_i), EC 3.1.1.-
   H2O + L-ascorbate-6-phosphate <=> H(+) + 3-dehydro-L-gulonate 6-phosphate  (intracellular)
   Genes: EcE24377A_4752 or MetaCyc_GH7P_4733_MONOMER

9. 3-dehydro-L-gulonate-6-phosphate carboxy-lyase (MNXR3177_i), EC 4.1.1.85
   H(+) + 3-dehydro-L-gulonate 6-phosphate <=> L-xylulose 5-phosphate(2-) + CO(2)  (intracellular)
   Genes: EcE24377A_4078 or EcE24377A_4757 or MetaCyc_GH7P_4737_MONOMER or MetaCyc_GH7P_4055_MONOMER

10. R03277 (MNXR6097_i), EC 4.1.2.20
   pyruvate + 2-hydroxy-3-oxopropanoate <=> 2-dehydro-3-deoxy-D-glucarate(2-)  (intracellular)
   Genes: EcE24377A_3604 or MetaCyc_GH7P_3582_MONOMER

11. D-glucarate hydro-lyase (MNXR17798_i), EC 4.2.1.40
   H2O + 2-dehydro-3-deoxy-D-glucarate(2-) <=> D-glucarate  (intracellular)
   Genes: EcE24377A_3091

12. D-Glucarate hydro-lyase (MNXR2675_i), EC 4.2.1.40
   H2O + 5-dehydro-4-deoxy-D-glucarate(2-) <=> D-glucarate  (intracellular)
   Genes: EcE24377A_3091 or MetaCyc_GH7P_3074_MONOMER or MetaCyc_GH7P_3075_MONOMER

13. 5-Dehydro-4-deoxy-D-glucarate tartronate-semialdehyde-lyase (MNXR2674_i), EC 4.1.2.20
   pyruvate + 2-hydroxy-3-oxopropanoate <=> 5-dehydro-4-deoxy-D-glucarate(2-)  (intracellular)
   Genes: EcE24377A_3604 or MetaCyc_GH7P_3582_MONOMER

14. galactarate hydro-lyase (5-dehydro-4-deoxy-D-glucarate-forming) (MNXR2498_i), EC 4.2.1.42
   H2O + 5-dehydro-4-deoxy-D-glucarate(2-) <=> D-galactarate  (intracellular)
   Genes: EcE24377A_3608 or MetaCyc_GH7P_3586_MONOMER

15. R07674 (MNXR26627_i), EC 3.1.3.-
   H2O + L-galactose 1-phosphate(2-) <=> L-galactopyranose + phosphate  (intracellular)